360106.6 (emmamglass/PATHGENN): Glycerophospholipid metabolism
Organism: Campylobacter fetus subsp. fetus 82-40
16 reactions and 12 genes.
The model file names no subsystems; reactions are grouped by the subsystem or pathway that their identifiers have in BiGG, VMH, KEGG or MetaCyc, so a group may be only a fragment of its pathway.
Gene identifiers with a prefix, such as calo:Cal7507_2519, appear to be sequence matches in KEGG and can belong to other species.

1. Glycerophosphodiester phosphodiesterase (Glycerophosphoethanolamine) (rxn29959_c), EC 3.1.4.2, 3.1.4.46
   Glycerophosphoethanolamine + H2O → Glycerol-3-phosphate + Aminoethanol + H+  (cytosol)
   Genes: calo:Cal7507_2519

2. 1.1.1.8-RXN (rxn37873_c), EC 1.1.1.94
   NAD + Glycerol-3-phosphate ⇌ NADH + H+ + Glycerone-phosphate  (cytosol)
   Genes: cff:CFF8240_0775

3. Glycerol-3-Phosphate Dehydrogenase (Nad(P)+)-(Nadp) (rxn31786_c), EC 1.1.1.94
   NADP + Glycerol-3-phosphate ⇌ NADPH + H+ + Glycerone-phosphate  (cytosol)
   Genes: cff:CFF8240_0775

4. CDPdiacylglycerol:sn-glycerol-3-phosphate 3-phosphatidyltransferase (rxn06045_c), EC 2.7.8.5
   Glycerol-3-phosphate + CDP-diacylglycerol ⇌ CMP + H+ + Phosphatidylglycerophosphate  (cytosol)
   Genes: cff:CFF8240_0782

5. Phosphatidylglycerophosphate phosphohydrolase (rxn06080_c), EC 3.1.3.27
   Phosphatidylglycerophosphate + H2O ⇌ Phosphate + Phosphatidylglycerol  (cytosol)
   Genes: pvo:PVOR_22114 or cff:CFF8240_0405

6. Phosphatidylethanolamine phosphatidohydrolase (rxn06086_c), EC 3.1.4.4
   H2O + Phosphatidylethanolamine ⇌ H+ + Aminoethanol + 1,2-diacyl-sn-glycerol 3-phosphate  (cytosol)
   Genes: htr:EPV75_06270

7. CTP:phosphatidate cytidyltransferase (rxn06043_c), EC 2.7.7.41
   CTP + 1,2-diacyl-sn-glycerol 3-phosphate ⇌ PPi + CDP-diacylglycerol  (cytosol)
   Genes: cff:CFF8240_0209

8. CDPdiacylglycerol phosphatidylhydrolase (rxn06041_c), EC 3.6.1.26
   H2O + CDP-diacylglycerol ⇌ CMP + 2 H+ + 1,2-diacyl-sn-glycerol 3-phosphate  (cytosol)

9. Phosphatidylcholine phosphatidohydrolase (rxn05963_c), EC 3.1.4.4
   H2O + Lecithin ⇌ H+ + Choline + 1,2-diacyl-sn-glycerol 3-phosphate  (cytosol)
   Genes: htr:EPV75_06270

10. Sn-Glycero-3-Phosphocholine Glycerophosphohydrolase (rxn33398_c), EC 3.1.4.2, 3.1.4.46
   Glycerophosphocholine + H2O → Choline + H+ + Glycerol-3-phosphate  (cytosol)
   Genes: calo:Cal7507_2519

11. Phosphatidylcholine 2-acylhydrolase (rxn15169_c), EC 3.1.1.4
   Lecithin + H2O ⇌ 2-Lysolecithin + Fatty acid + H+  (cytosol)
   Genes: dpb:BABL1_gene_172 or cff:CFF8240_0197

12. Phosphatidylcholine 1-acylhydrolase (rxn15170_c), EC 3.1.1.32
   H2O + Lecithin ⇌ 3-Lysolecithin + H+ + Fatty acid  (cytosol)
   Genes: cff:CFF8240_0197

13. Phosphatidylserine 1-acylhydrolase (rxn06562_c), EC 3.1.1.32
   ps_BS + H2O ⇌ 2-Acyl-sn-glycero-3-phosphoserine + Carboxylic acid + H+  (cytosol)
   Genes: cff:CFF8240_0197

14. Phosphatidylethanolamine 2-acylhydrolase (rxn06088_c), EC 3.1.1.4
   Phosphatidylethanolamine + H2O ⇌ L-2-Lysophosphatidylethanolamine + Carboxylic acid + H+  (cytosol)
   Genes: dpb:BABL1_gene_172 or cff:CFF8240_0197

15. Phosphatidylethanolamine 1-acylhydrolase (rxn06089_c), EC 3.1.1.32
   H2O + Phosphatidylethanolamine ⇌ L-1-Lysophosphatidylethanolamine + Carboxylic acid + H+  (cytosol)
   Genes: cff:CFF8240_0197

16. Phsophatidyl-L-serine carboxy-lyase (rxn06090_c), EC 4.1.1.65
   H+ + ps_BS ⇌ CO2 + Phosphatidylethanolamine  (cytosol)
   Genes: lbj:LBJ_1632 or cff:CFF8240_1346 or cff:CFF8240_1154